Reactions with no subsystem in Escherichia coli (genome 562.29093) (part 5 of 5)
Subsystem of BiGGr 562_29093, a genome-scale metabolic model of Escherichia coli (genome 562.29093). It holds 580 reactions and 255 genes.

476. Lysophospholipase L1 (2-acylglycerophosphotidate, n-C14:1) (periplasm) (__Ecoli_panGEMs__LPLIPAL1A141pp)
   1-tetradec-7-enoyl-sn-glycerol 3-phosphate + H2O → sn-glycerol 3-phosphate(2-) + hydron + myristoleate  (periplasm)
   Genes: ALAOHMFO_04453

477. Phospholipase A1 (phosphatidate, n-C14:1) (periplasm) (__Ecoli_panGEMs__PLIPA1A141pp)
   H2O + 1,2-ditetradec-7-enoyl-sn-glycerol 3-phosphate → 2-tetradec-7-enoyl-sn-glycerol 3-phosphate + myristoleate  (periplasm)
   Genes: ALAOHMFO_03178

478. Phospholipase A1 (phosphatidylglycerol, n-C14:1) (periplasm) (__Ecoli_panGEMs__PLIPA1G141pp)
   H2O + Phosphatidylglycerol (ditetradec-7-enoyl, n-C14:1) → 2-Acyl-sn-glycero-3-phosphoglycerol (n-C14:1) + hydron + myristoleate  (periplasm)
   Genes: ALAOHMFO_03178

479. Phospholipase A2 (phosphatidylglycerol, n-C14:1) (periplasm) (__Ecoli_panGEMs__PLIPA2G141pp)
   H2O + Phosphatidylglycerol (ditetradec-7-enoyl, n-C14:1) → 1-Acyl-sn-glycero-3-phosphoglycerol (n-C14:1) + hydron + myristoleate  (periplasm)
   Genes: ALAOHMFO_03178

480. Lysophospholipase L1 (2-acylglycerophosphoglycerol, n-C14:1) (periplasm) (__Ecoli_panGEMs__LPLIPAL1G141pp)
   1-Acyl-sn-glycero-3-phosphoglycerol (n-C14:1) + H2O → sn-glycero-3-phosphoglycerol(1-) + hydron + myristoleate  (periplasm)
   Genes: ALAOHMFO_04453

481. Phosphatidylglycerol phosphate phosphatase (periplasm, n-C14:1) (__Ecoli_panGEMs__PGPP141pp)
   H2O + Phosphatidylglycerophosphate (ditetradec-7-enoyl, n-C14:1) → Phosphatidylglycerol (ditetradec-7-enoyl, n-C14:1) + phosphate  (periplasm)
   Genes: ALAOHMFO_04374 or ALAOHMFO_00537

482. Phosphatidylglycerol phosphate phosphatase (periplasm, n-C16:0) (__Ecoli_panGEMs__PGPP160pp)
   H2O + Phosphatidylglycerophosphate (dihexadecanoyl, n-C16:0) → Phosphatidylglycerol (dihexadecanoyl, n-C16:0) + phosphate  (periplasm)
   Genes: ALAOHMFO_04374 or ALAOHMFO_00537

483. Phosphatidylglycerol phosphate phosphatase (periplasm, n-C18:0) (__Ecoli_panGEMs__PGPP180pp)
   H2O + Phosphatidylglycerophosphate (dioctadecanoyl, n-C18:0) → Phosphatidylglycerol (dioctadecanoyl, n-C18:0) + phosphate  (periplasm)
   Genes: ALAOHMFO_04374 or ALAOHMFO_00537

484. Lysophospholipase L2 (2-acylglycerophosphotidate, n-C14:1) (__Ecoli_panGEMs__LPLIPAL2A141)
   2-tetradec-7-enoyl-sn-glycerol 3-phosphate + H2O → sn-glycerol 3-phosphate(2-) + 2 hydron + myristoleate  (cytosol)
   Genes: ALAOHMFO_03182

485. Phosphatidylglycerol synthase (n-C16:0) (__Ecoli_panGEMs__PGSA160)
   CDP-dipalmitoyl-sn-glycerol(2-) + sn-glycerol 3-phosphate(2-) → cytidine 5'-monophosphate(2-) + hydron + Phosphatidylglycerophosphate (dihexadecanoyl, n-C16:0)  (cytosol)
   Genes: ALAOHMFO_05370

486. Phosphatidylglycerol phosphate phosphatase (n-C16:0) (__Ecoli_panGEMs__PGPP160)
   H2O + Phosphatidylglycerophosphate (dihexadecanoyl, n-C16:0) → Phosphatidylglycerol (dihexadecanoyl, n-C16:0) + phosphate  (cytosol)
   Genes: ALAOHMFO_04374 or ALAOHMFO_00537

487. Murein crosslinking transpeptidase 1A:(A2pm->D-ala) (periplasm) (__Ecoli_panGEMs__MCTP1App)
   Two linked disacharide pentapeptide murein units (uncrosslinked, middle of chain) → D-alanine + Two disacharide linked murein units, pentapeptide crosslinked tetrapeptide (A2pm->D-ala) (middle of chain)  (periplasm)
   Genes: (ALAOHMFO_04651 and ALAOHMFO_04028 and ALAOHMFO_02717) or (ALAOHMFO_04651 and ALAOHMFO_04028 and ALAOHMFO_04092)

488. Murein D,D-carboxypeptidase (murein5px4p) (periplasm) (__Ecoli_panGEMs__MDDCP1pp)
   H2O + Two disacharide linked murein units, pentapeptide crosslinked tetrapeptide (A2pm->D-ala) (middle of chain) → D-alanine + Two disacharide linked murein units, tetrapeptide corsslinked tetrapeptide (A2pm->D-ala) (middle of chain)  (periplasm)
   Genes: ALAOHMFO_04648 or ALAOHMFO_02518 or ALAOHMFO_04857 or ALAOHMFO_05210 or ALAOHMFO_04333 or ALAOHMFO_01534

489. Murein D,D-endopeptidase (murein4px4p) (periplasm) (__Ecoli_panGEMs__MDDEP1pp)
   H2O + Two disacharide linked murein units, tetrapeptide corsslinked tetrapeptide (A2pm->D-ala) (middle of chain) → Two linked disacharide tetrapeptide murein units (uncrosslinked, middle of chain)  (periplasm)
   Genes: ALAOHMFO_02518 or ALAOHMFO_01312 or ALAOHMFO_01126 or ALAOHMFO_00147 or ALAOHMFO_05471 or ALAOHMFO_01167 or ALAOHMFO_04333

490. Murein lytic transglycosylase (murein4p4p) (periplasm) (__Ecoli_panGEMs__MLTGY1pp)
   Two linked disacharide tetrapeptide murein units (uncrosslinked, middle of chain) → 2 N-Acetyl-D-glucosamine(anhydrous)N-Acetylmuramyl-tetrapeptide  (periplasm)
   Genes: ALAOHMFO_02122 or ALAOHMFO_03934 or ALAOHMFO_01949 or ALAOHMFO_01826 or ALAOHMFO_00683 or ALAOHMFO_01653 or ALAOHMFO_04155 or ALAOHMFO_00835

491. N-Acetyl-D-glucosamine(anhydrous)N-Acetylmuramyl-tetrapeptide amidase (periplasm) (__Ecoli_panGEMs__AGM4PApp)
   N-Acetyl-D-glucosamine(anhydrous)N-Acetylmuramyl-tetrapeptide + H2O → L-alanine-D-glutamate-meso-2,6-diaminoheptanedioate-D-alanine + N-Acetyl-D-glucosamine(anhydrous)N-Acetylmuramic acid  (periplasm)
   Genes: ALAOHMFO_01952 or ALAOHMFO_03664 or ALAOHMFO_01539 or ALAOHMFO_04885

492. Tetrapeptide L,D-carboxypeptidase (periplasm) (__Ecoli_panGEMs__4PCPpp)
   L-alanine-D-glutamate-meso-2,6-diaminoheptanedioate-D-alanine + H2O → L-alanine-D-glutamate-meso-2,6-diaminoheptanedioate + D-alanine  (periplasm)
   Genes: ALAOHMFO_01167

493. N-Acetyl-D-glucosamine(anhydrous)N-Acetylmuramyl-tetrapeptide L,D-carboxypeptidase (periplasmic) (__Ecoli_panGEMs__AGM4PCPpp)
   N-Acetyl-D-glucosamine(anhydrous)N-Acetylmuramyl-tetrapeptide + H2O → D-alanine + N-Acetyl-D-glucosamine(anhydrous)N-Acetylmuramyl-tripeptide  (periplasm)
   Genes: ALAOHMFO_01167

494. N-Acetyl-D-glucosamine(anhydrous)N-Acetylmuramyl-tripeptide amidase (periplasm) (__Ecoli_panGEMs__AGM3PApp)
   N-Acetyl-D-glucosamine(anhydrous)N-Acetylmuramyl-tripeptide + H2O → L-alanine-D-glutamate-meso-2,6-diaminoheptanedioate + N-Acetyl-D-glucosamine(anhydrous)N-Acetylmuramic acid  (periplasm)
   Genes: ALAOHMFO_03664 or ALAOHMFO_01539 or ALAOHMFO_01952 or ALAOHMFO_04885

495. Murein L,D-carboxypeptidase (murein4p4p) (periplasm) (__Ecoli_panGEMs__MLDCP1Bpp)
   H2O + Two linked disacharide tetrapeptide murein units (uncrosslinked, middle of chain) → D-alanine + Two linked disacharide tetrapeptide and tripeptide murein units (uncrosslinked, middle of chain)  (periplasm)
   Genes: ALAOHMFO_04943 or ALAOHMFO_05217 or ALAOHMFO_00819 or ALAOHMFO_00123 or ALAOHMFO_04833

496. Murein L,D-carboxypeptidase (murein4p3p) (periplasm) (__Ecoli_panGEMs__MLDCP2Bpp)
   H2O + Two linked disacharide tetrapeptide and tripeptide murein units (uncrosslinked, middle of chain) → D-alanine + Two linked disacharide tripeptide murein units (uncrosslinked, middle of chain)  (periplasm)
   Genes: ALAOHMFO_00819 or ALAOHMFO_04833 or ALAOHMFO_05217 or ALAOHMFO_00123 or ALAOHMFO_04943

497. Murein lytic transglycosylase (murein3p3p) (periplasm) (__Ecoli_panGEMs__MLTGY3pp)
   Two linked disacharide tripeptide murein units (uncrosslinked, middle of chain) → 2 N-Acetyl-D-glucosamine(anhydrous)N-Acetylmuramyl-tripeptide  (periplasm)
   Genes: ALAOHMFO_03934 or ALAOHMFO_01949 or ALAOHMFO_01826 or ALAOHMFO_00683 or ALAOHMFO_02122 or ALAOHMFO_01653 or ALAOHMFO_04155 or ALAOHMFO_00835

498. Murein lytic transglycosylase (murein4p3p) (periplasm) (__Ecoli_panGEMs__MLTGY2pp)
   Two linked disacharide tetrapeptide and tripeptide murein units (uncrosslinked, middle of chain) → N-Acetyl-D-glucosamine(anhydrous)N-Acetylmuramyl-tripeptide + N-Acetyl-D-glucosamine(anhydrous)N-Acetylmuramyl-tetrapeptide  (periplasm)
   Genes: ALAOHMFO_02122 or ALAOHMFO_03934 or ALAOHMFO_01949 or ALAOHMFO_01826 or ALAOHMFO_00683 or ALAOHMFO_01653 or ALAOHMFO_04155 or ALAOHMFO_00835

499. Murein L,D-carboxypeptidase (murein5px4p) (periplasm) (__Ecoli_panGEMs__MLDCP1App)
   H2O + Two disacharide linked murein units, pentapeptide crosslinked tetrapeptide (A2pm->D-ala) (middle of chain) → D-alanyl-D-alanine zwitterion + Two disacharide linked murein units, tripeptide crosslinked tetrapeptide (A2pm->D-ala) (middle of chain)  (periplasm)
   Genes: ALAOHMFO_04943 or ALAOHMFO_05217 or ALAOHMFO_00819 or ALAOHMFO_00123 or ALAOHMFO_04833

500. Murein D,D-endopeptidase (murein3px4p) (periplasm) (__Ecoli_panGEMs__MDDEP2pp)
   H2O + Two disacharide linked murein units, tripeptide crosslinked tetrapeptide (A2pm->D-ala) (middle of chain) → Two linked disacharide tetrapeptide and tripeptide murein units (uncrosslinked, middle of chain)  (periplasm)
   Genes: ALAOHMFO_02518 or ALAOHMFO_01312 or ALAOHMFO_01126 or ALAOHMFO_00147 or ALAOHMFO_05471 or ALAOHMFO_01167 or ALAOHMFO_04333

501. Murein D,D-endopeptidase (murein5px4p) (periplasm) (__Ecoli_panGEMs__MDDEP3pp)
   H2O + Two disacharide linked murein units, pentapeptide crosslinked tetrapeptide (A2pm->D-ala) (middle of chain) → Two linked disacharide pentapeptide and tetrapeptide murein units (uncrosslinked, middle of chain)  (periplasm)
   Genes: ALAOHMFO_02518 or ALAOHMFO_01312 or ALAOHMFO_01126 or ALAOHMFO_01167 or ALAOHMFO_04333 or ALAOHMFO_00147 or ALAOHMFO_05471

502. Murein D,D-carboxypeptidase (murein5p4p) (periplasm) (__Ecoli_panGEMs__MDDCP4pp)
   H2O + Two linked disacharide pentapeptide and tetrapeptide murein units (uncrosslinked, middle of chain) → D-alanine + Two linked disacharide tetrapeptide murein units (uncrosslinked, middle of chain)  (periplasm)
   Genes: ALAOHMFO_04648 or ALAOHMFO_02518 or ALAOHMFO_04857 or ALAOHMFO_05210 or ALAOHMFO_01534 or ALAOHMFO_04333

503. Murein crosslinking transpeptidase 1A:(A2pm->D-ala) (periplasm) (__Ecoli_panGEMs__MCTP2App)
   Three linked disacharide pentapeptide murein units (uncrosslinked, middle of chain) → 2 D-alanine + Three disacharide linked murein units (pentapeptide crosslinked tetrapeptide (A2pm->D-ala) tetrapeptide corsslinked tetrapeptide (A2pm->D-ala)) (middle of chain)  (periplasm)
   Genes: (ALAOHMFO_04651 and ALAOHMFO_04028 and ALAOHMFO_02717) or (ALAOHMFO_04651 and ALAOHMFO_04028 and ALAOHMFO_04092)

504. Murein D,D-carboxypeptidase (murein5px4px4p) (periplasm) (__Ecoli_panGEMs__MDDCP2pp)
   H2O + Three disacharide linked murein units (pentapeptide crosslinked tetrapeptide (A2pm->D-ala) tetrapeptide corsslinked tetrapeptide (A2pm->D-ala)) (middle of chain) → D-alanine + Three disacharide linked murein units (tetrapeptide crosslinked tetrapeptide (A2pm->D-ala) & tetrapeptide corsslinked tetrapeptide (A2pm->D-ala)) (middle of chain)  (periplasm)
   Genes: ALAOHMFO_04648 or ALAOHMFO_02518 or ALAOHMFO_04857 or ALAOHMFO_05210 or ALAOHMFO_01534 or ALAOHMFO_04333

505. Murein D,D-endopeptidase (murein4px4px4p) (periplasm) (__Ecoli_panGEMs__MDDEP4pp)
   H2O + Three disacharide linked murein units (tetrapeptide crosslinked tetrapeptide (A2pm->D-ala) & tetrapeptide corsslinked tetrapeptide (A2pm->D-ala)) (middle of chain) → Three disacharide linked murein units (tetrapeptide crosslinked tetrapeptide (A2pm->D-ala), one uncrosslinked tetrapaptide) (middle of chain)  (periplasm)
   Genes: ALAOHMFO_02518 or ALAOHMFO_01312 or ALAOHMFO_01126 or ALAOHMFO_04333 or ALAOHMFO_01167 or ALAOHMFO_00147 or ALAOHMFO_05471

506. Murein lytic transglycosylase (murein4px4p4p) (periplasm) (__Ecoli_panGEMs__MLTGY4pp)
   Three disacharide linked murein units (tetrapeptide crosslinked tetrapeptide (A2pm->D-ala), one uncrosslinked tetrapaptide) (middle of chain) → N-Acetyl-D-glucosamine(anhydrous)N-Acetylmuramyl-tetrapeptide + Two disacharide linked murein units, tetrapeptide corsslinked tetrapeptide (A2pm->D-ala) (middle of chain)  (periplasm)
   Genes: ALAOHMFO_03934 or ALAOHMFO_01949 or ALAOHMFO_01826 or ALAOHMFO_00683 or ALAOHMFO_02122 or ALAOHMFO_01653 or ALAOHMFO_04155 or ALAOHMFO_00835

507. Murein crosslinking transpeptidase 1B:(A2pm->A2pm) (periplasm) (__Ecoli_panGEMs__MCTP1Bpp)
   Two linked disacharide pentapeptide murein units (uncrosslinked, middle of chain) → D-alanyl-D-alanine zwitterion + Two disacharide linked murein units, pentapeptide corsslinked tripeptide (A2pm->A2pm) (middle of chain)  (periplasm)
   Genes: ALAOHMFO_00123 or ALAOHMFO_04943

508. Murein L,D-carboxypeptidase (murein5px3p) (periplasm) (__Ecoli_panGEMs__MLDCP3App)
   H2O + Two disacharide linked murein units, pentapeptide corsslinked tripeptide (A2pm->A2pm) (middle of chain) → D-alanyl-D-alanine zwitterion + Two disacharide linked murein units, tripeptide crosslinked tripeptide (A2pm->A2pm) (middle of chain)  (periplasm)
   Genes: ALAOHMFO_04943 or ALAOHMFO_05217 or ALAOHMFO_00819 or ALAOHMFO_00123 or ALAOHMFO_04833

509. Murein L,D-endopeptidase (murein3px3p) (periplasm) (__Ecoli_panGEMs__MLDEP1pp)
   H2O + Two disacharide linked murein units, tripeptide crosslinked tripeptide (A2pm->A2pm) (middle of chain) → Two linked disacharide tripeptide murein units (uncrosslinked, middle of chain)  (periplasm)
   Genes: ALAOHMFO_01312

510. Murein L,D-endopeptidase (murein5px3p) (periplasm) (__Ecoli_panGEMs__MLDEP2pp)
   H2O + Two disacharide linked murein units, pentapeptide corsslinked tripeptide (A2pm->A2pm) (middle of chain) → Two linked disacharide pentapeptide and tripeptide murein units (uncrosslinked, middle of chain)  (periplasm)
   Genes: ALAOHMFO_01312

511. Murein D,D-carboxypeptidase (murein5p3p) (periplasm) (__Ecoli_panGEMs__MDDCP5pp)
   H2O + Two linked disacharide pentapeptide and tripeptide murein units (uncrosslinked, middle of chain) → D-alanine + Two linked disacharide tetrapeptide and tripeptide murein units (uncrosslinked, middle of chain)  (periplasm)
   Genes: ALAOHMFO_04648 or ALAOHMFO_02518 or ALAOHMFO_04857 or ALAOHMFO_05210 or ALAOHMFO_01534 or ALAOHMFO_04333

512. DsbC:glutathione thiotransferase (__Ecoli_panGEMs__DSBCGT)
   Protein disulfide isomerase II (oxidized) + 2 glutathionate(1-) → Protein disulfide isomerase II (reduced) + glutathione disulfide(2-)  (periplasm)
   Genes: ALAOHMFO_02042

513. DsbG:glutathione thiotransferase (__Ecoli_panGEMs__DSBGGT)
   Periplasmic disulfide isomerase/thiol-disulphide oxidase (oxidized) + 2 glutathionate(1-) → Periplasmic disulfide isomerase/thiol-disulphide oxidase (reduced) + glutathione disulfide(2-)  (periplasm)
   Genes: ALAOHMFO_04621

514. Phospholipase A2 (phosphatidylethanolamine, n-C14:1) (periplasm) (__Ecoli_panGEMs__PLIPA2E141pp)
   H2O + Phosphatidylethanolamine (ditetradec-7-enoyl, n-C14:1) → 1-Acyl-sn-glycero-3-phosphoethanolamine (n-C14:1) + hydron + myristoleate  (periplasm)
   Genes: ALAOHMFO_03178

515. Lysophospholipase L1 (2-acylglycerophosphoethanolamine, n-C14:1) (periplasm) (__Ecoli_panGEMs__LPLIPAL1E141pp)
   1-Acyl-sn-glycero-3-phosphoethanolamine (n-C14:1) + H2O → glycerophosphatidylethanolamine + hydron + myristoleate  (periplasm)
   Genes: ALAOHMFO_04453

516. Phospholipase A2 (phosphatidylethanolamine, n-C18:1) (periplasm) (__Ecoli_panGEMs__PLIPA2E181pp)
   H2O + Phosphatidylethanolamine (dioctadec-11-enoyl, n-C18:1) → 1-Acyl-sn-glycero-3-phosphoethanolamine (n-C18:1) + hydron + oleate  (periplasm)
   Genes: ALAOHMFO_03178

517. Lysophospholipase L1 (2-acylglycerophosphoethanolamine, n-C18:1) (periplasm) (__Ecoli_panGEMs__LPLIPAL1E181pp)
   1-Acyl-sn-glycero-3-phosphoethanolamine (n-C18:1) + H2O → glycerophosphatidylethanolamine + hydron + oleate  (periplasm)
   Genes: ALAOHMFO_04453

518. Phospholipase A2 (phosphatidylethanolamine, n-C14:0) (periplasm) (__Ecoli_panGEMs__PLIPA2E140pp)
   H2O + Phosphatidylethanolamine (ditetradecanoyl, n-C14:0) → 1-myristoyl-sn-glycero-3-phosphoethanolamine zwitterion + hydron + tetradecanoate  (periplasm)
   Genes: ALAOHMFO_03178

519. Murein D,D-carboxypeptidase (murein5p5p) (periplasm) (__Ecoli_panGEMs__MDDCP3pp)
   H2O + Two linked disacharide pentapeptide murein units (uncrosslinked, middle of chain) → D-alanine + Two linked disacharide pentapeptide and tetrapeptide murein units (uncrosslinked, middle of chain)  (periplasm)
   Genes: ALAOHMFO_04648 or ALAOHMFO_02518 or ALAOHMFO_04857 or ALAOHMFO_05210 or ALAOHMFO_01534 or ALAOHMFO_04333

520. N-Acetyl-D-glucosamine(anhydrous)N-Acetylmuramyl-tetrapeptide beta -1,4-N-acetylglucosaminidase (__Ecoli_panGEMs__AGM4PH)
   N-Acetyl-D-glucosamine(anhydrous)N-Acetylmuramyl-tetrapeptide + H2O → N-acetyl-D-glucosamine + 1,6-anhydrous-N-Acetylmuramyl-tetrapeptide  (cytosol)
   Genes: ALAOHMFO_00825

521. Anhydrous-N-Acetylmuramyl-tetrapeptide L,D-carboxypeptidase (__Ecoli_panGEMs__AM4PCP)
   1,6-anhydrous-N-Acetylmuramyl-tetrapeptide + H2O → D-alanine + 1,6-anhydrous-N-Acetylmuramyl-tripeptide  (cytosol)
   Genes: ALAOHMFO_00684

522. Anhydrous-N-Acetylmuramyl-tetrapeptide amidase (__Ecoli_panGEMs__AM4PA)
   1,6-anhydrous-N-Acetylmuramyl-tetrapeptide + H2O → L-alanine-D-glutamate-meso-2,6-diaminoheptanedioate-D-alanine + 1,6-anhydro-N-acetyl-beta-muramate  (cytosol)
   Genes: ALAOHMFO_04052

523. Murein L,D-carboxypeptidase (murein5p5p) (periplasm) (__Ecoli_panGEMs__MLDCP2App)
   H2O + Two linked disacharide pentapeptide murein units (uncrosslinked, middle of chain) → D-alanyl-D-alanine zwitterion + Two linked disacharide pentapeptide and tripeptide murein units (uncrosslinked, middle of chain)  (periplasm)
   Genes: ALAOHMFO_00819 or ALAOHMFO_00123 or ALAOHMFO_04833 or ALAOHMFO_04943 or ALAOHMFO_05217

524. Phosphatidylglycerol phosphate phosphatase (periplasm, n-C14:0) (__Ecoli_panGEMs__PGPP120pp)
   H2O + Phosphatidylglycerophosphate (didodecanoyl, n-C12:0) → Phosphatidylglycerol (didodecanoyl, n-C12:0) + phosphate  (periplasm)
   Genes: ALAOHMFO_04374 or ALAOHMFO_00537

525. Phosphatidylglycerol phosphate phosphatase (periplasm, n-C18:1) (__Ecoli_panGEMs__PGPP181pp)
   H2O + Phosphatidylglycerophosphate (dioctadec-11-enoyl, n-C18:1) → Phosphatidylglycerol (dioctadec-11-enoyl, n-C18:1) + phosphate  (periplasm)
   Genes: ALAOHMFO_04374 or ALAOHMFO_00537

526. Lysophospholipase L2 (2-acylglycerophosphoglycerol, n-C14:0) (__Ecoli_panGEMs__LPLIPAL2G140)
   2-Acyl-sn-glycero-3-phosphoglycerol (n-C14:0) + H2O → sn-glycero-3-phosphoglycerol(1-) + hydron + tetradecanoate  (cytosol)
   Genes: ALAOHMFO_03182

527. Lysophospholipase L2 (2-acylglycerophosphoglycerol, n-C16:0) (__Ecoli_panGEMs__LPLIPAL2G160)
   2-Acyl-sn-glycero-3-phosphoglycerol (n-C16:0) + H2O → sn-glycero-3-phosphoglycerol(1-) + hydron + hexadecanoate  (cytosol)
   Genes: ALAOHMFO_03182

528. Lysophospholipase L2 (2-acylglycerophosphoglycerol, n-C12:0) (__Ecoli_panGEMs__LPLIPAL2G120)
   2-Acyl-sn-glycero-3-phosphoglycerol (n-C12:0) + H2O → dodecanoate + sn-glycero-3-phosphoglycerol(1-) + hydron  (cytosol)
   Genes: ALAOHMFO_03182

529. Phosphoethanolamine transferase (c-C16:1) (__Ecoli_panGEMs__PETNT161pp)
   (Kdo)2-lipid A(6-) (E. coli) + Phosphatidylethanolamine (dihexadec-9enoyl, n-C16:1) → 1,2-di-palmitoleoyl-2-sn-glycerol + Phosphoethanolamine KDO(2)-lipid (A)  (periplasm)
   Genes: ALAOHMFO_02875

530. Phosphatidylserine syntase (n-C16:0) (__Ecoli_panGEMs__PSSA160)
   CDP-dipalmitoyl-sn-glycerol(2-) + L-serine → cytidine 5'-monophosphate(2-) + hydron + Phosphatidylserine (dihexadecanoyl, n-C16:0)  (cytosol)
   Genes: ALAOHMFO_01681

531. Phosphatidylglycerol phosphate phosphatase (periplasm, n-C16:1) (__Ecoli_panGEMs__PGPP161pp)
   H2O + Phosphatidylglycerophosphate (dihexadec-9-enoyl, n-C16:1) → Phosphatidylglycerol (dihexadec-9-enoyl, n-C16:1) + phosphate  (periplasm)
   Genes: ALAOHMFO_04374 or ALAOHMFO_00537

532. Phospholipase A1 (phosphatidylethanolamine, n-C14:1) (periplasm) (__Ecoli_panGEMs__PLIPA1E141pp)
   H2O + Phosphatidylethanolamine (ditetradec-7-enoyl, n-C14:1) → 2-Acyl-sn-glycero-3-phosphoethanolamine (n-C14:1) + hydron + myristoleate  (periplasm)
   Genes: ALAOHMFO_03178

533. Lysophospholipase L2 (2-acylglycerophosphoethanolamine, n-C12:0) (__Ecoli_panGEMs__LPLIPAL2E120)
   2-Acyl-sn-glycero-3-phosphoethanolamine (n-C12:0) + H2O → dodecanoate + glycerophosphatidylethanolamine + hydron  (cytosol)
   Genes: ALAOHMFO_03182

534. Phospholipase A2 (phosphatidylethanolamine, n-C12:0) (periplasm) (__Ecoli_panGEMs__PLIPA2E120pp)
   H2O + Phosphatidylethanolamine (didodecanoyl, n-C12:0) → PE(12:0/0:0) + dodecanoate + hydron  (periplasm)
   Genes: ALAOHMFO_03178

535. Lysophospholipase L2 (2-acylglycerophosphotidate, n-C12:0) (__Ecoli_panGEMs__LPLIPAL2A120)
   2-dodecanoyl-sn-glycerol 3-phosphate + H2O → dodecanoate + sn-glycerol 3-phosphate(2-) + 2 hydron  (cytosol)
   Genes: ALAOHMFO_03182

536. Phospholipase A2 (phosphatidylethanolamine, n-C16:1) (periplasm) (__Ecoli_panGEMs__PLIPA2E161pp)
   H2O + Phosphatidylethanolamine (dihexadec-9enoyl, n-C16:1) → 1-Acyl-sn-glycero-3-phosphoethanolamine (n-C16:1) + hydron + palmitoleate  (periplasm)
   Genes: ALAOHMFO_03178

537. Lysophospholipase L1 (2-acylglycerophosphoethanolamine, n-C16:1) (periplasm) (__Ecoli_panGEMs__LPLIPAL1E161pp)
   1-Acyl-sn-glycero-3-phosphoethanolamine (n-C16:1) + H2O → glycerophosphatidylethanolamine + hydron + palmitoleate  (periplasm)
   Genes: ALAOHMFO_04453

538. Lysophospholipase L2 (2-acylglycerophosphotidate, n-C14:0) (__Ecoli_panGEMs__LPLIPAL2A140)
   2-tetradecanoyl-sn-glycerol 3-phosphate + H2O → sn-glycerol 3-phosphate(2-) + 2 hydron + tetradecanoate  (cytosol)
   Genes: ALAOHMFO_03182

539. Lysophospholipase L2 (2-acylglycerophosphotidate, n-C16:0) (__Ecoli_panGEMs__LPLIPAL2A160)
   2-hexadecanoyl-sn-glycerol 3-phosphate + H2O → sn-glycerol 3-phosphate(2-) + 2 hydron + hexadecanoate  (cytosol)
   Genes: ALAOHMFO_03182

540. Lysophospholipase L2 (2-acylglycerophosphotidate, n-C16:1) (__Ecoli_panGEMs__LPLIPAL2A161)
   2-hexadec-9-enoyl-sn-glycerol 3-phosphate + H2O → sn-glycerol 3-phosphate(2-) + 2 hydron + palmitoleate  (cytosol)
   Genes: ALAOHMFO_03182

541. Lysophospholipase L2 (2-acylglycerophosphotidate, n-C18:0) (__Ecoli_panGEMs__LPLIPAL2A180)
   2-octadecanoyl-sn-glycerol 3-phosphate + H2O → sn-glycerol 3-phosphate(2-) + 2 hydron + octadecanoate  (cytosol)
   Genes: ALAOHMFO_03182

542. Lysophospholipase L2 (2-acylglycerophosphotidate, n-C18:1) (__Ecoli_panGEMs__LPLIPAL2A181)
   2-octadec-11-enoyl-sn-glycerol 3-phosphate + H2O → sn-glycerol 3-phosphate(2-) + 2 hydron + oleate  (cytosol)
   Genes: ALAOHMFO_03182

543. Cyclic pyranopterin monophosphate synthase (__Ecoli_panGEMs__CPMPS)
   GTP(4-) + H2O → Cyclic pyranopterin monophosphate + diphosphate(3-)  (cytosol)
   Genes: ALAOHMFO_04795 and ALAOHMFO_04793

544. Lipoate-ATP adenylate transferase (__Ecoli_panGEMs__LIPATPT)
   ATP(4-) + (R)-lipoic acid → Lipoyl-AMP + diphosphate(3-)  (cytosol)
   Genes: ALAOHMFO_03928

545. Lipoyl-adenylate protein ligase (__Ecoli_panGEMs__LIPAMPL)
   Lipoyl-AMP → adenosine 5'-monophosphate(2-) + Lipoate (protein bound)  (cytosol)
   Genes: ALAOHMFO_03928

546. 1-O-Methyl-Beta-D-glucuronidase (__Ecoli_panGEMs__METGLCUR)
   H2O + 1-O-methyl-Beta-D-glucuronate → D-glucopyranuronate + methanol  (cytosol)
   Genes: ALAOHMFO_00187

547. Enterochelin Esterase (Fe containing) (__Ecoli_panGEMs__FEENTERES)
   Fe-enterobactin + H2O → 2-3-dihydroxybenzoylserine trimer-Fe-III  (cytosol)
   Genes: ALAOHMFO_04599

548. Fe(III)-(2,3-dihydroxybenzoylserine)3 reductase via NADPH (__Ecoli_panGEMs__FE3DHBZS3R)
   2 2-3-dihydroxybenzoylserine trimer-Fe-III + NADPH(4-) → 2 2-3-dihydroxybenzoylserine trimer + 2 iron(2+) + 3 hydron + NADP(3-)  (cytosol)
   Genes: ALAOHMFO_02401

549. tellurite methyltransferase (TEO2M)
   (S)-S-adenosyl-L-methionine + tellurite → S-adenosyl-L-homocysteine zwitterion + methanetelluronate(1-)  (cytosol)
   Genes: ALAOHMFO_00358

550. Phospho-AI-2 isomerase (__Ecoli_panGEMs__PAI2I)
   (2S)-2-hydroxy-3,4-diketopentyl phosphate(2-) → 3-hydroxy-5-phosphonooxypentane-2,4-dione  (cytosol)
   Genes: ALAOHMFO_00263

551. ?-D-xyloside xylohydrolase (__Ecoli_panGEMs__XYHDL)
   H2O + Isoprimeverose → D-glucopyranose + D-xylopyranose  (cytosol)
   Genes: ALAOHMFO_02999

552. Phosphoethanolamine transferase (c-C16:1) (__Ecoli_panGEMs__PETNT181pp)
   (Kdo)2-lipid A(6-) (E. coli) + Phosphatidylethanolamine (dioctadec-11-enoyl, n-C18:1) → 1,2-di-[(11Z)-octadecenoyl]glycerol + Phosphoethanolamine KDO(2)-lipid (A)  (periplasm)
   Genes: ALAOHMFO_02875

553. Acid phosphatase (FMN) (__Ecoli_panGEMs__ACP1p)
   FMN + H2O → phosphate + riboflavin  (periplasm)
   Genes: ALAOHMFO_04341

554. 2-hydroxycyclohepta-1,4,6-triene-1-carboxyl-CoA thioesterase (__Ecoli_panGEMs__2HPTCOAT)
   2-hydroxycyclohepta-1,4,6-triene-1-carboxyl-CoA + H2O → 2-hydroxycyclohepta-1,4,6-triene-1-carboxylate + coenzyme A(4-)  (cytosol)
   Genes: ALAOHMFO_00383

555. cyclic bis(3'->5')diguanylate 3'-guanylylhydrolase (__Ecoli_panGEMs__R08991)
   Ecoli_panGEMs__C16463 + H2O → pGpG(3-)  (cytosol)
   Genes: ALAOHMFO_05529 and ALAOHMFO_04851 and ALAOHMFO_01168 and ALAOHMFO_01501 and ALAOHMFO_01502 and ALAOHMFO_02853 and ALAOHMFO_03501 and ALAOHMFO_04415 and ALAOHMFO_00710

556. S-adenosyl-L-methionine:tRNA 5-(aminomethyl)-2-thiouridylate N-methyltransferase (__Ecoli_panGEMs__R00601)
   Ecoli_panGEMs__C11478 + (S)-S-adenosyl-L-methionine → Ecoli_panGEMs__C04728 + S-adenosyl-L-homocysteine zwitterion  (cytosol)
   Genes: ALAOHMFO_01308

557. 6-carboxy-5,6,7,8-tetrahydropterin ammonia-lyase (__Ecoli_panGEMs__R10002)
   Ecoli_panGEMs__cph4 → 7-carboxylato-7-deazaguanine + Ecoli_panGEMs__nh4  (cytosol)
   Genes: ALAOHMFO_01912

558. acyl-CoA:L-glutamine N-acyltransferase (__Ecoli_panGEMs__R00577)
   Ecoli_panGEMs__acoa + L-glutamine → Ecoli_panGEMs__C02716 + coenzyme A(4-)  (cytosol)
   Genes: ALAOHMFO_01980

559. N4-acetylcytidine amidohydrolase (__Ecoli_panGEMs__R12635)
   Ecoli_panGEMs__C22293 + H2O → acetate + cytidine  (cytosol)
   Genes: ALAOHMFO_02049

560. peptidylproline cis-trans-isomerase (__Ecoli_panGEMs__R04273)
   Ecoli_panGEMs__C03798 → Ecoli_panGEMs__C03633  (cytosol)
   Genes: ALAOHMFO_02668 and ALAOHMFO_02685 and ALAOHMFO_03125 and ALAOHMFO_03710 and ALAOHMFO_03972 and ALAOHMFO_04487

561. ferrocytochrome-c:hydrogen-peroxide oxidoreductase (__Ecoli_panGEMs__CCP)
   2 Ecoli_panGEMs__focytcc553 + Ecoli_panGEMs__h2o2 → 2 Ecoli_panGEMs__ficytc + 2 H2O  (cytosol)
   Genes: ALAOHMFO_02842

562. [Wnt]-O-(9Z)-hexadec-9-enoyl-L-serine acylhydrolase (__Ecoli_panGEMs__R11202)
   Ecoli_panGEMs__C21171 + H2O → Ecoli_panGEMs__C08362 + Ecoli_panGEMs__C21172  (cytosol)
   Genes: ALAOHMFO_03685 and ALAOHMFO_04699

563. dolichyl beta-D-glucosyl-phosphate:alpha-D-Glc-(1->3)-alpha-D-Glc-(1->3)-alpha-D-Man-(1->2)-alpha-D-Man-(1->2)-alpha-D-Man-(1->3)-[alpha-D-Man-(1->2)-alpha-D-Man-(1->3)-[alpha-D-Man-(1->2)-alpha-D-Man-(1->6)]-alpha-D-Man-(1->6)]-beta-D-Man-(1->4)-beta-D-GlcNAc-(1->4)-alpha-D-GlcNAc-diphosphodolichol alpha-1,2-glucosyltransferase (configuration-retaining) (__Ecoli_panGEMs__R06264)
   Ecoli_panGEMs__G10599 + Ecoli_panGEMs__G10618 → Ecoli_panGEMs__G00008 + Ecoli_panGEMs__G10622  (cytosol)
   Genes: ALAOHMFO_04324

564. CDP-diacylglycerol:phosphatidylglycerol diacylglycerolphosphotransferase (CMP-forming) (__Ecoli_panGEMs__R02030)
   Ecoli_panGEMs__cdpdag_cho + Ecoli_panGEMs__pglyc_cho → Ecoli_panGEMs__clpn_cho + cytidine 5'-monophosphate(2-)  (cytosol)
   Genes: ALAOHMFO_00884

565. glutathione gamma-glutamyl cyclotransferase (5-oxo-L-proline producing) (__Ecoli_panGEMs__GGCLUT2)
   glutathionate(1-) → Ecoli_panGEMs__5oxpro + L-cysteinylglycine zwitterion  (cytosol)
   Genes: ALAOHMFO_00653

566. 2-O-(alpha-D-mannosyl)-3-phosphoglycerate phosphohydrolase (__Ecoli_panGEMs__R05790)
   Ecoli_panGEMs__C11516 + H2O → Ecoli_panGEMs__manglyc + phosphate  (cytosol)
   Genes: ALAOHMFO_05328

567. Ferrichrome Fe(III)-loading reaction (spontaneous) (__Ecoli_panGEMs__FECRMexs)
   iron(3+) + Ferrichrome minus Fe(III) → Ferrichrome  (extracellular space)
   Genes: none (spontaneous)

568. Aerobactin Fe-loading reaction (spontaneous) (__Ecoli_panGEMs__ARBTNexs)
   aerobactinate(3-) + iron(3+) → Aerobactin  (extracellular space)
   Genes: none (spontaneous)

569. Ferroxamine Fe3-loading reaction (spontaneous) (__Ecoli_panGEMs__FEOXAMexs)
   iron(3+) + Ferroxamine minus Fe(3) → Generic ferrioxamine-Fe-III  (extracellular space)
   Genes: none (spontaneous)

570. Enterobactin Fe(III) binding (spontaneous) (__Ecoli_panGEMs__FEENTERexs)
   enterobactin + iron(3+) → Fe-enterobactin  (extracellular space)
   Genes: none (spontaneous)

571. Fe(III) hydroxamate Fe-loading reaction (spontaneaous) (__Ecoli_panGEMs__FE3HOXexs)
   iron(3+) + Fe(III)hydoxamate, unloaded → Fe(III)hydroxamate  (extracellular space)
   Genes: none (spontaneous)

572. Coprogen Fe-loading reaction (spontaneaous) (__Ecoli_panGEMs__CPGNexs)
   Coprogen unloaded (no Fe(III)) + iron(3+) → Coprogen  (extracellular space)
   Genes: none (spontaneous)

573. Dicitrate Fe(III) binding (spontaneous) (__Ecoli_panGEMs__FE3DCITexs)
   2 citrate(3-) + iron(3+) → Fe(III)dicitrate  (extracellular space)
   Genes: none (spontaneous)

574. O16 antigen polymerase (periplasm) (__Ecoli_panGEMs__O16AP1pp)
   2 O16 antigen undecaprenyl diphosphate → hydron + (O16 antigen)x2 undecaprenyl diphosphate + ditrans,polycis-undecaprenyl diphosphate(3-)  (periplasm)
   Genes: GAP

575. O16 antigen polymerase (periplasm) (__Ecoli_panGEMs__O16AP2pp)
   (O16 antigen)x2 undecaprenyl diphosphate + O16 antigen undecaprenyl diphosphate → hydron + (O16 antigen)x3 undecaprenyl diphosphate + ditrans,polycis-undecaprenyl diphosphate(3-)  (periplasm)
   Genes: GAP

576. O16 antigen polymerase (periplasm) (__Ecoli_panGEMs__O16AP3pp)
   (O16 antigen)x3 undecaprenyl diphosphate + O16 antigen undecaprenyl diphosphate → hydron + (O16 antigen)x4 undecaprenyl diphosphate + ditrans,polycis-undecaprenyl diphosphate(3-)  (periplasm)
   Genes: GAP

577. O16 anitgen (x4) ligase (periplasm) (__Ecoli_panGEMs__O16A4Lpp)
   Core oligosaccharide lipid A + (O16 antigen)x4 undecaprenyl diphosphate → hydron + (O16 antigen)x4 core oligosaccharide lipid A + ditrans,polycis-undecaprenyl diphosphate(3-)  (periplasm)
   Genes: GAP

578. aconitase (half-reaction A, Citrate hydro-lyase) (ACONTa_1)
   citrate(3-) ⇌ cis-aconitate(3-) + H2O  (cytosol)
   Genes: ALAOHMFO_04061 or ALAOHMFO_00539

579. Fe-enterobactin reduction via nadph (__Ecoli_panGEMs__FEENTERR4)
   2 Fe-enterobactin + NADPH(4-) → 2 enterobactin + 2 iron(2+) + hydron + NADP(3-)  (cytosol)
   Genes: ALAOHMFO_02401

580. Ferric-dicitrate reductase via nadph (__Ecoli_panGEMs__FE3DCITR5)
   2 Fe(III)dicitrate + NADPH(4-) → 4 citrate(3-) + 2 iron(2+) + hydron + NADP(3-)  (cytosol)
   Genes: ALAOHMFO_02401